Organism: Rattus norvegicus
Category: Metabolic
Propagated by homology from PW022023

Description
A triglyceride (TG, triacylglycerol, TAG, or triacylglyceride) is an ester derived from glycerol and three fatty acids. Triglycerides are the main constituents of body fat in humans and other animals, as well as vegetable fat. They are also present in the blood to enable the bidirectional transference of adipose fat and blood glucose from the liver, and are a major component of human skin oils. (Wikipedia) De novo biosynthesis of triglycerides is also known as the phosphatidic acid pathway, and it is mainly associated with the liver and adipose tissue. All membrane-localized enzymes are coloured dark green in the image. First, dihydroxyacetone phosphate (or glycerone phosphate) from glycolysis is used by the cytosolic enzyme glycerol-3-phosphate dehydrogenase [NAD(+)] to synthesize sn-glycerol 3-phosphate. Second, the mitochondrial outer membrane enzyme glycerol-3-phosphate acyltransferase esterifies an acyl-group to the sn-1 position of sn-glycerol 3-phosphate to form 1-acyl-sn-glycerol 3-phosphate (lysophosphatidic acid or LPA). The next three steps are localized to the endoplasmic reticulum membrane. The enzyme 1-acyl-sn-glycerol-3-phosphate acyltransferase converts LPA into phosphatidic acid (1,2-diacyl-sn-glycerol 3-phosphate) by esterifying an acyl-group to the sn-2 position of the glycerol backbone. Next, magnesium-dependent phosphatidate phosphatase catalyzes the conversion of phosphatidic acid into diacylglycerol. Last, the enzyme diacylglycerol O-acyltransferase synthesizes triacylglycerol from diacylglycerol and a fatty acyl-CoA.

Proteins
Glycerol-3-phosphate dehydrogenase [NAD(+)], cytoplasmic (Gpd1, Q5I0F4)

Metabolites
Clupanodonoyl-CoA; Coenzyme A; DG(14:1(9Z)/22:5(7Z,10Z,13Z,16Z,19Z)/0:0); Dihydroxyacetone phosphate; Glycerol 3-phosphate; Hydrogen Ion; Linoleoyl-CoA; LysoPA(14:1(9Z)/0:0); Myristoleoyl-CoA; NAD; NADH; PA(14:1(9Z)/22:5(7Z,10Z,13Z,16Z,19Z)); Phosphate; TG(14:1(9Z)/22:5(7Z,10Z,13Z,16Z,19Z)/18:2(9Z,12Z)); Water

Reactions among these elements
1. Dihydroxyacetone phosphate + NADH => Glycerol 3-phosphate + NAD; catalysed by Glycerol-3-phosphate dehydrogenase [NAD(+)], cytoplasmic
2. Myristoleoyl-CoA + Glycerol 3-phosphate => Coenzyme A + LysoPA(14:1(9Z)/0:0); catalysed by Glycerol-3-phosphate acyltransferase (Gpat2)
3. LysoPA(14:1(9Z)/0:0) + Clupanodonoyl-CoA => Coenzyme A + PA(14:1(9Z)/22:5(7Z,10Z,13Z,16Z,19Z)); catalysed by 1-Acyl-sn-glycerol-3-phosphate acyltransferase
4. PA(14:1(9Z)/22:5(7Z,10Z,13Z,16Z,19Z)) + Water => DG(14:1(9Z)/22:5(7Z,10Z,13Z,16Z,19Z)/0:0) + Phosphate; catalysed by Phosphatidate phosphatase
5. DG(14:1(9Z)/22:5(7Z,10Z,13Z,16Z,19Z)/0:0) + Linoleoyl-CoA => TG(14:1(9Z)/22:5(7Z,10Z,13Z,16Z,19Z)/18:2(9Z,12Z)) + Coenzyme A; catalysed by Diacylglycerol O-acyltransferase

Pathway: De Novo Triacylglycerol Biosynthesis TG(14:1(9Z)/22:5(7Z,10Z,13Z,16Z,19Z)/18:2(9Z,12Z)) (PW172351)